Glycerol-3-phosphate dehydrogenase [NAD(+)], cytoplasmic (gene GPD1, UniProt P21695, HMDBP00837, locus 12q12-q13); also called GPD-C, GPDH-C (part 148 of 162)

Organism: Homo sapiens

Pathways
De Novo Triacylglycerol Biosynthesis TG(a-21:0/i-19:0/a-25:0) (SMP38606); De Novo Triacylglycerol Biosynthesis TG(a-21:0/i-19:0/i-12:0) (SMP38607); De Novo Triacylglycerol Biosynthesis TG(a-21:0/i-19:0/i-13:0) (SMP38608); De Novo Triacylglycerol Biosynthesis TG(a-21:0/i-19:0/i-14:0) (SMP38609); De Novo Triacylglycerol Biosynthesis TG(a-21:0/i-19:0/i-15:0) (SMP38610); De Novo Triacylglycerol Biosynthesis TG(a-21:0/i-19:0/i-16:0) (SMP38611); De Novo Triacylglycerol Biosynthesis TG(a-21:0/i-19:0/i-17:0) (SMP38612); De Novo Triacylglycerol Biosynthesis TG(a-21:0/i-19:0/i-18:0) (SMP38613); De Novo Triacylglycerol Biosynthesis TG(a-21:0/i-19:0/i-19:0) (SMP38614); De Novo Triacylglycerol Biosynthesis TG(a-21:0/i-19:0/i-20:0) (SMP38615); De Novo Triacylglycerol Biosynthesis TG(a-21:0/i-19:0/i-21:0) (SMP38616); De Novo Triacylglycerol Biosynthesis TG(a-21:0/i-19:0/i-22:0) (SMP38617); De Novo Triacylglycerol Biosynthesis TG(a-21:0/i-19:0/i-24:0) (SMP38618); De Novo Triacylglycerol Biosynthesis TG(a-21:0/i-20:0/10:0) (SMP38619); De Novo Triacylglycerol Biosynthesis TG(a-21:0/i-20:0/12:0) (SMP38620); De Novo Triacylglycerol Biosynthesis TG(a-21:0/i-20:0/13:0) (SMP38621); De Novo Triacylglycerol Biosynthesis TG(a-21:0/i-20:0/14:0) (SMP38622); De Novo Triacylglycerol Biosynthesis TG(a-21:0/i-20:0/15:0) (SMP38623); De Novo Triacylglycerol Biosynthesis TG(a-21:0/i-20:0/16:0) (SMP38624); De Novo Triacylglycerol Biosynthesis TG(a-21:0/i-20:0/17:0) (SMP38625); De Novo Triacylglycerol Biosynthesis TG(a-21:0/i-20:0/18:0) (SMP38626); De Novo Triacylglycerol Biosynthesis TG(a-21:0/i-20:0/19:0) (SMP38627); De Novo Triacylglycerol Biosynthesis TG(a-21:0/i-20:0/20:0) (SMP38628); De Novo Triacylglycerol Biosynthesis TG(a-21:0/i-20:0/21:0) (SMP38629); De Novo Triacylglycerol Biosynthesis TG(a-21:0/i-20:0/22:0) (SMP38630); De Novo Triacylglycerol Biosynthesis TG(a-21:0/i-20:0/8:0) (SMP38631); De Novo Triacylglycerol Biosynthesis TG(a-21:0/i-20:0/a-13:0) (SMP38632); De Novo Triacylglycerol Biosynthesis TG(a-21:0/i-20:0/a-15:0) (SMP38633); De Novo Triacylglycerol Biosynthesis TG(a-21:0/i-20:0/a-17:0) (SMP38634); De Novo Triacylglycerol Biosynthesis TG(a-21:0/i-20:0/a-25:0) (SMP38635); De Novo Triacylglycerol Biosynthesis TG(a-21:0/i-20:0/i-12:0) (SMP38636); De Novo Triacylglycerol Biosynthesis TG(a-21:0/i-20:0/i-13:0) (SMP38637); De Novo Triacylglycerol Biosynthesis TG(a-21:0/i-20:0/i-14:0) (SMP38638); De Novo Triacylglycerol Biosynthesis TG(a-21:0/i-20:0/i-15:0) (SMP38639); De Novo Triacylglycerol Biosynthesis TG(a-21:0/i-20:0/i-16:0) (SMP38640); De Novo Triacylglycerol Biosynthesis TG(a-21:0/i-20:0/i-17:0) (SMP38641); De Novo Triacylglycerol Biosynthesis TG(a-21:0/i-20:0/i-18:0) (SMP38642); De Novo Triacylglycerol Biosynthesis TG(a-21:0/i-20:0/i-19:0) (SMP38643); De Novo Triacylglycerol Biosynthesis TG(a-21:0/i-20:0/i-20:0) (SMP38644); De Novo Triacylglycerol Biosynthesis TG(a-21:0/i-20:0/i-21:0) (SMP38645); De Novo Triacylglycerol Biosynthesis TG(a-21:0/i-20:0/i-22:0) (SMP38646); De Novo Triacylglycerol Biosynthesis TG(a-21:0/i-20:0/i-24:0) (SMP38647); De Novo Triacylglycerol Biosynthesis TG(a-21:0/i-21:0/10:0) (SMP38648); De Novo Triacylglycerol Biosynthesis TG(a-21:0/i-21:0/12:0) (SMP38649); De Novo Triacylglycerol Biosynthesis TG(a-21:0/i-21:0/13:0) (SMP38650); De Novo Triacylglycerol Biosynthesis TG(a-21:0/i-21:0/14:0) (SMP38651); De Novo Triacylglycerol Biosynthesis TG(a-21:0/i-21:0/15:0) (SMP38652); De Novo Triacylglycerol Biosynthesis TG(a-21:0/i-21:0/16:0) (SMP38653); De Novo Triacylglycerol Biosynthesis TG(a-21:0/i-21:0/17:0) (SMP38654); De Novo Triacylglycerol Biosynthesis TG(a-21:0/i-21:0/18:0) (SMP38655); De Novo Triacylglycerol Biosynthesis TG(a-21:0/i-21:0/19:0) (SMP38656); De Novo Triacylglycerol Biosynthesis TG(a-21:0/i-21:0/20:0) (SMP38657); De Novo Triacylglycerol Biosynthesis TG(a-21:0/i-21:0/21:0) (SMP38658); De Novo Triacylglycerol Biosynthesis TG(a-21:0/i-21:0/22:0) (SMP38659); De Novo Triacylglycerol Biosynthesis TG(a-21:0/i-21:0/8:0) (SMP38660); De Novo Triacylglycerol Biosynthesis TG(a-21:0/i-21:0/a-13:0) (SMP38661); De Novo Triacylglycerol Biosynthesis TG(a-21:0/i-21:0/a-15:0) (SMP38662); De Novo Triacylglycerol Biosynthesis TG(a-21:0/i-21:0/a-17:0) (SMP38663); De Novo Triacylglycerol Biosynthesis TG(a-21:0/i-21:0/a-25:0) (SMP38664); De Novo Triacylglycerol Biosynthesis TG(a-21:0/i-21:0/i-12:0) (SMP38665); De Novo Triacylglycerol Biosynthesis TG(a-21:0/i-21:0/i-13:0) (SMP38666); De Novo Triacylglycerol Biosynthesis TG(a-21:0/i-21:0/i-14:0) (SMP38667); De Novo Triacylglycerol Biosynthesis TG(a-21:0/i-21:0/i-15:0) (SMP38668); De Novo Triacylglycerol Biosynthesis TG(a-21:0/i-21:0/i-16:0) (SMP38669); De Novo Triacylglycerol Biosynthesis TG(a-21:0/i-21:0/i-17:0) (SMP38670); De Novo Triacylglycerol Biosynthesis TG(a-21:0/i-21:0/i-18:0) (SMP38671); De Novo Triacylglycerol Biosynthesis TG(a-21:0/i-21:0/i-19:0) (SMP38672); De Novo Triacylglycerol Biosynthesis TG(a-21:0/i-21:0/i-20:0) (SMP38673); De Novo Triacylglycerol Biosynthesis TG(a-21:0/i-21:0/i-21:0) (SMP38674); De Novo Triacylglycerol Biosynthesis TG(a-21:0/i-21:0/i-22:0) (SMP38675); De Novo Triacylglycerol Biosynthesis TG(a-21:0/i-21:0/i-24:0) (SMP38676); De Novo Triacylglycerol Biosynthesis TG(a-21:0/i-22:0/10:0) (SMP38677); De Novo Triacylglycerol Biosynthesis TG(a-21:0/i-22:0/12:0) (SMP38678); De Novo Triacylglycerol Biosynthesis TG(a-21:0/i-22:0/13:0) (SMP38679); De Novo Triacylglycerol Biosynthesis TG(a-21:0/i-22:0/14:0) (SMP38680); De Novo Triacylglycerol Biosynthesis TG(a-21:0/i-22:0/15:0) (SMP38681); De Novo Triacylglycerol Biosynthesis TG(a-21:0/i-22:0/16:0) (SMP38682); De Novo Triacylglycerol Biosynthesis TG(a-21:0/i-22:0/17:0) (SMP38683); De Novo Triacylglycerol Biosynthesis TG(a-21:0/i-22:0/18:0) (SMP38684); De Novo Triacylglycerol Biosynthesis TG(a-21:0/i-22:0/19:0) (SMP38685); De Novo Triacylglycerol Biosynthesis TG(a-21:0/i-22:0/20:0) (SMP38686); De Novo Triacylglycerol Biosynthesis TG(a-21:0/i-22:0/21:0) (SMP38687); De Novo Triacylglycerol Biosynthesis TG(a-21:0/i-22:0/22:0) (SMP38688); De Novo Triacylglycerol Biosynthesis TG(a-21:0/i-22:0/8:0) (SMP38689); De Novo Triacylglycerol Biosynthesis TG(a-21:0/i-22:0/a-13:0) (SMP38690); De Novo Triacylglycerol Biosynthesis TG(a-21:0/i-22:0/a-15:0) (SMP38691); De Novo Triacylglycerol Biosynthesis TG(a-21:0/i-22:0/a-17:0) (SMP38692); De Novo Triacylglycerol Biosynthesis TG(a-21:0/i-22:0/a-25:0) (SMP38693); De Novo Triacylglycerol Biosynthesis TG(a-21:0/i-22:0/i-12:0) (SMP38694); De Novo Triacylglycerol Biosynthesis TG(a-21:0/i-22:0/i-13:0) (SMP38695); De Novo Triacylglycerol Biosynthesis TG(a-21:0/i-22:0/i-14:0) (SMP38696); De Novo Triacylglycerol Biosynthesis TG(a-21:0/i-22:0/i-15:0) (SMP38697); De Novo Triacylglycerol Biosynthesis TG(a-21:0/i-22:0/i-16:0) (SMP38698); De Novo Triacylglycerol Biosynthesis TG(a-21:0/i-22:0/i-17:0) (SMP38699); De Novo Triacylglycerol Biosynthesis TG(a-21:0/i-22:0/i-18:0) (SMP38700); De Novo Triacylglycerol Biosynthesis TG(a-21:0/i-22:0/i-19:0) (SMP38701); De Novo Triacylglycerol Biosynthesis TG(a-21:0/i-22:0/i-20:0) (SMP38702); De Novo Triacylglycerol Biosynthesis TG(a-21:0/i-22:0/i-21:0) (SMP38703); De Novo Triacylglycerol Biosynthesis TG(a-21:0/i-22:0/i-22:0) (SMP38704); De Novo Triacylglycerol Biosynthesis TG(a-21:0/i-22:0/i-24:0) (SMP38705); De Novo Triacylglycerol Biosynthesis TG(a-21:0/i-24:0/10:0) (SMP38706); De Novo Triacylglycerol Biosynthesis TG(a-21:0/i-24:0/12:0) (SMP38707); De Novo Triacylglycerol Biosynthesis TG(a-21:0/i-24:0/13:0) (SMP38708); De Novo Triacylglycerol Biosynthesis TG(a-21:0/i-24:0/14:0) (SMP38709); De Novo Triacylglycerol Biosynthesis TG(a-21:0/i-24:0/15:0) (SMP38710); De Novo Triacylglycerol Biosynthesis TG(a-21:0/i-24:0/16:0) (SMP38711); De Novo Triacylglycerol Biosynthesis TG(a-21:0/i-24:0/17:0) (SMP38712); De Novo Triacylglycerol Biosynthesis TG(a-21:0/i-24:0/18:0) (SMP38713); De Novo Triacylglycerol Biosynthesis TG(a-21:0/i-24:0/19:0) (SMP38714); De Novo Triacylglycerol Biosynthesis TG(a-21:0/i-24:0/20:0) (SMP38715); De Novo Triacylglycerol Biosynthesis TG(a-21:0/i-24:0/21:0) (SMP38716); De Novo Triacylglycerol Biosynthesis TG(a-21:0/i-24:0/22:0) (SMP38717); De Novo Triacylglycerol Biosynthesis TG(a-21:0/i-24:0/8:0) (SMP38718); De Novo Triacylglycerol Biosynthesis TG(a-21:0/i-24:0/a-13:0) (SMP38719); De Novo Triacylglycerol Biosynthesis TG(a-21:0/i-24:0/a-15:0) (SMP38720); De Novo Triacylglycerol Biosynthesis TG(a-21:0/i-24:0/a-17:0) (SMP38721); De Novo Triacylglycerol Biosynthesis TG(a-21:0/i-24:0/a-25:0) (SMP38722); De Novo Triacylglycerol Biosynthesis TG(a-21:0/i-24:0/i-12:0) (SMP38723); De Novo Triacylglycerol Biosynthesis TG(a-21:0/i-24:0/i-13:0) (SMP38724); De Novo Triacylglycerol Biosynthesis TG(a-21:0/i-24:0/i-14:0) (SMP38725); De Novo Triacylglycerol Biosynthesis TG(a-21:0/i-24:0/i-15:0) (SMP38726); De Novo Triacylglycerol Biosynthesis TG(a-21:0/i-24:0/i-16:0) (SMP38727); De Novo Triacylglycerol Biosynthesis TG(a-21:0/i-24:0/i-17:0) (SMP38728); De Novo Triacylglycerol Biosynthesis TG(a-21:0/i-24:0/i-18:0) (SMP38729); De Novo Triacylglycerol Biosynthesis TG(a-21:0/i-24:0/i-19:0) (SMP38730); De Novo Triacylglycerol Biosynthesis TG(a-21:0/i-24:0/i-20:0) (SMP38731); De Novo Triacylglycerol Biosynthesis TG(a-21:0/i-24:0/i-21:0) (SMP38732); De Novo Triacylglycerol Biosynthesis TG(a-21:0/i-24:0/i-22:0) (SMP38733); De Novo Triacylglycerol Biosynthesis TG(a-21:0/i-24:0/i-24:0) (SMP38734); De Novo Triacylglycerol Biosynthesis TG(a-25:0/10:0/10:0) (SMP38735); De Novo Triacylglycerol Biosynthesis TG(a-25:0/10:0/12:0) (SMP38736); De Novo Triacylglycerol Biosynthesis TG(a-25:0/10:0/13:0) (SMP38737); De Novo Triacylglycerol Biosynthesis TG(a-25:0/10:0/14:0) (SMP38738); De Novo Triacylglycerol Biosynthesis TG(a-25:0/10:0/15:0) (SMP38739); De Novo Triacylglycerol Biosynthesis TG(a-25:0/10:0/16:0) (SMP38740); De Novo Triacylglycerol Biosynthesis TG(a-25:0/10:0/17:0) (SMP38741); De Novo Triacylglycerol Biosynthesis TG(a-25:0/10:0/18:0) (SMP38742); De Novo Triacylglycerol Biosynthesis TG(a-25:0/10:0/19:0) (SMP38743); De Novo Triacylglycerol Biosynthesis TG(a-25:0/10:0/20:0) (SMP38744); De Novo Triacylglycerol Biosynthesis TG(a-25:0/10:0/21:0) (SMP38745); De Novo Triacylglycerol Biosynthesis TG(a-25:0/10:0/22:0) (SMP38746); De Novo Triacylglycerol Biosynthesis TG(a-25:0/10:0/8:0) (SMP38747); De Novo Triacylglycerol Biosynthesis TG(a-25:0/10:0/a-13:0) (SMP38748); De Novo Triacylglycerol Biosynthesis TG(a-25:0/10:0/a-15:0) (SMP38749); De Novo Triacylglycerol Biosynthesis TG(a-25:0/10:0/a-17:0) (SMP38750); De Novo Triacylglycerol Biosynthesis TG(a-25:0/10:0/a-21:0) (SMP38751); De Novo Triacylglycerol Biosynthesis TG(a-25:0/10:0/i-12:0) (SMP38752); De Novo Triacylglycerol Biosynthesis TG(a-25:0/10:0/i-13:0) (SMP38753); De Novo Triacylglycerol Biosynthesis TG(a-25:0/10:0/i-14:0) (SMP38754); De Novo Triacylglycerol Biosynthesis TG(a-25:0/10:0/i-15:0) (SMP38755); De Novo Triacylglycerol Biosynthesis TG(a-25:0/10:0/i-16:0) (SMP38756); De Novo Triacylglycerol Biosynthesis TG(a-25:0/10:0/i-17:0) (SMP38757); De Novo Triacylglycerol Biosynthesis TG(a-25:0/10:0/i-18:0) (SMP38758); De Novo Triacylglycerol Biosynthesis TG(a-25:0/10:0/i-19:0) (SMP38759); De Novo Triacylglycerol Biosynthesis TG(a-25:0/10:0/i-20:0) (SMP38760); De Novo Triacylglycerol Biosynthesis TG(a-25:0/10:0/i-21:0) (SMP38761); De Novo Triacylglycerol Biosynthesis TG(a-25:0/10:0/i-22:0) (SMP38762); De Novo Triacylglycerol Biosynthesis TG(a-25:0/10:0/i-24:0) (SMP38763); De Novo Triacylglycerol Biosynthesis TG(a-25:0/12:0/10:0) (SMP38764); De Novo Triacylglycerol Biosynthesis TG(a-25:0/12:0/12:0) (SMP38765); De Novo Triacylglycerol Biosynthesis TG(a-25:0/12:0/13:0) (SMP38766); De Novo Triacylglycerol Biosynthesis TG(a-25:0/12:0/14:0) (SMP38767); De Novo Triacylglycerol Biosynthesis TG(a-25:0/12:0/15:0) (SMP38768); De Novo Triacylglycerol Biosynthesis TG(a-25:0/12:0/16:0) (SMP38769); De Novo Triacylglycerol Biosynthesis TG(a-25:0/12:0/17:0) (SMP38770); De Novo Triacylglycerol Biosynthesis TG(a-25:0/12:0/18:0) (SMP38771); De Novo Triacylglycerol Biosynthesis TG(a-25:0/12:0/19:0) (SMP38772); De Novo Triacylglycerol Biosynthesis TG(a-25:0/12:0/20:0) (SMP38773); De Novo Triacylglycerol Biosynthesis TG(a-25:0/12:0/21:0) (SMP38774); De Novo Triacylglycerol Biosynthesis TG(a-25:0/12:0/22:0) (SMP38775); De Novo Triacylglycerol Biosynthesis TG(a-25:0/12:0/8:0) (SMP38776); De Novo Triacylglycerol Biosynthesis TG(a-25:0/12:0/a-13:0) (SMP38777); De Novo Triacylglycerol Biosynthesis TG(a-25:0/12:0/a-15:0) (SMP38778); De Novo Triacylglycerol Biosynthesis TG(a-25:0/12:0/a-17:0) (SMP38779); De Novo Triacylglycerol Biosynthesis TG(a-25:0/12:0/a-21:0) (SMP38780); De Novo Triacylglycerol Biosynthesis TG(a-25:0/12:0/i-12:0) (SMP38781); De Novo Triacylglycerol Biosynthesis TG(a-25:0/12:0/i-13:0) (SMP38782); De Novo Triacylglycerol Biosynthesis TG(a-25:0/12:0/i-14:0) (SMP38783); De Novo Triacylglycerol Biosynthesis TG(a-25:0/12:0/i-15:0) (SMP38784); De Novo Triacylglycerol Biosynthesis TG(a-25:0/12:0/i-16:0) (SMP38785); De Novo Triacylglycerol Biosynthesis TG(a-25:0/12:0/i-17:0) (SMP38786); De Novo Triacylglycerol Biosynthesis TG(a-25:0/12:0/i-18:0) (SMP38787); De Novo Triacylglycerol Biosynthesis TG(a-25:0/12:0/i-19:0) (SMP38788); De Novo Triacylglycerol Biosynthesis TG(a-25:0/12:0/i-20:0) (SMP38789); De Novo Triacylglycerol Biosynthesis TG(a-25:0/12:0/i-21:0) (SMP38790); De Novo Triacylglycerol Biosynthesis TG(a-25:0/12:0/i-22:0) (SMP38791); De Novo Triacylglycerol Biosynthesis TG(a-25:0/12:0/i-24:0) (SMP38792); De Novo Triacylglycerol Biosynthesis TG(a-25:0/13:0/10:0) (SMP38793); De Novo Triacylglycerol Biosynthesis TG(a-25:0/13:0/12:0) (SMP38794); De Novo Triacylglycerol Biosynthesis TG(a-25:0/13:0/13:0) (SMP38795); De Novo Triacylglycerol Biosynthesis TG(a-25:0/13:0/14:0) (SMP38796); De Novo Triacylglycerol Biosynthesis TG(a-25:0/13:0/15:0) (SMP38797); De Novo Triacylglycerol Biosynthesis TG(a-25:0/13:0/16:0) (SMP38798); De Novo Triacylglycerol Biosynthesis TG(a-25:0/13:0/17:0) (SMP38799); De Novo Triacylglycerol Biosynthesis TG(a-25:0/13:0/18:0) (SMP38800); De Novo Triacylglycerol Biosynthesis TG(a-25:0/13:0/19:0) (SMP38801); De Novo Triacylglycerol Biosynthesis TG(a-25:0/13:0/20:0) (SMP38802); De Novo Triacylglycerol Biosynthesis TG(a-25:0/13:0/21:0) (SMP38803); De Novo Triacylglycerol Biosynthesis TG(a-25:0/13:0/22:0) (SMP38804); De Novo Triacylglycerol Biosynthesis TG(a-25:0/13:0/8:0) (SMP38805); De Novo Triacylglycerol Biosynthesis TG(a-25:0/13:0/a-13:0) (SMP38806); De Novo Triacylglycerol Biosynthesis TG(a-25:0/13:0/a-15:0) (SMP38807); De Novo Triacylglycerol Biosynthesis TG(a-25:0/13:0/a-17:0) (SMP38808); De Novo Triacylglycerol Biosynthesis TG(a-25:0/13:0/a-21:0) (SMP38809); De Novo Triacylglycerol Biosynthesis TG(a-25:0/13:0/i-12:0) (SMP38810); De Novo Triacylglycerol Biosynthesis TG(a-25:0/13:0/i-13:0) (SMP38811); De Novo Triacylglycerol Biosynthesis TG(a-25:0/13:0/i-14:0) (SMP38812); De Novo Triacylglycerol Biosynthesis TG(a-25:0/13:0/i-15:0) (SMP38813); De Novo Triacylglycerol Biosynthesis TG(a-25:0/13:0/i-16:0) (SMP38814); De Novo Triacylglycerol Biosynthesis TG(a-25:0/13:0/i-17:0) (SMP38815); De Novo Triacylglycerol Biosynthesis TG(a-25:0/13:0/i-18:0) (SMP38816); De Novo Triacylglycerol Biosynthesis TG(a-25:0/13:0/i-19:0) (SMP38817); De Novo Triacylglycerol Biosynthesis TG(a-25:0/13:0/i-20:0) (SMP38818); De Novo Triacylglycerol Biosynthesis TG(a-25:0/13:0/i-21:0) (SMP38819); De Novo Triacylglycerol Biosynthesis TG(a-25:0/13:0/i-22:0) (SMP38820); De Novo Triacylglycerol Biosynthesis TG(a-25:0/13:0/i-24:0) (SMP38821); De Novo Triacylglycerol Biosynthesis TG(a-25:0/14:0/10:0) (SMP38822); De Novo Triacylglycerol Biosynthesis TG(a-25:0/14:0/12:0) (SMP38823); De Novo Triacylglycerol Biosynthesis TG(a-25:0/14:0/13:0) (SMP38824); De Novo Triacylglycerol Biosynthesis TG(a-25:0/14:0/14:0) (SMP38825); De Novo Triacylglycerol Biosynthesis TG(a-25:0/14:0/15:0) (SMP38826); De Novo Triacylglycerol Biosynthesis TG(a-25:0/14:0/16:0) (SMP38827); De Novo Triacylglycerol Biosynthesis TG(a-25:0/14:0/17:0) (SMP38828); De Novo Triacylglycerol Biosynthesis TG(a-25:0/14:0/18:0) (SMP38829); De Novo Triacylglycerol Biosynthesis TG(a-25:0/14:0/19:0) (SMP38830); De Novo Triacylglycerol Biosynthesis TG(a-25:0/14:0/20:0) (SMP38831); De Novo Triacylglycerol Biosynthesis TG(a-25:0/14:0/21:0) (SMP38832); De Novo Triacylglycerol Biosynthesis TG(a-25:0/14:0/22:0) (SMP38833); De Novo Triacylglycerol Biosynthesis TG(a-25:0/14:0/8:0) (SMP38834); De Novo Triacylglycerol Biosynthesis TG(a-25:0/14:0/a-13:0) (SMP38835); De Novo Triacylglycerol Biosynthesis TG(a-25:0/14:0/a-15:0) (SMP38836); De Novo Triacylglycerol Biosynthesis TG(a-25:0/14:0/a-17:0) (SMP38837); De Novo Triacylglycerol Biosynthesis TG(a-25:0/14:0/a-21:0) (SMP38838); De Novo Triacylglycerol Biosynthesis TG(a-25:0/14:0/i-12:0) (SMP38839); De Novo Triacylglycerol Biosynthesis TG(a-25:0/14:0/i-13:0) (SMP38840); De Novo Triacylglycerol Biosynthesis TG(a-25:0/14:0/i-14:0) (SMP38841); De Novo Triacylglycerol Biosynthesis TG(a-25:0/14:0/i-15:0) (SMP38842); De Novo Triacylglycerol Biosynthesis TG(a-25:0/14:0/i-16:0) (SMP38843); De Novo Triacylglycerol Biosynthesis TG(a-25:0/14:0/i-17:0) (SMP38844); De Novo Triacylglycerol Biosynthesis TG(a-25:0/14:0/i-18:0) (SMP38845); De Novo Triacylglycerol Biosynthesis TG(a-25:0/14:0/i-19:0) (SMP38846); De Novo Triacylglycerol Biosynthesis TG(a-25:0/14:0/i-20:0) (SMP38847); De Novo Triacylglycerol Biosynthesis TG(a-25:0/14:0/i-21:0) (SMP38848); De Novo Triacylglycerol Biosynthesis TG(a-25:0/14:0/i-22:0) (SMP38849); De Novo Triacylglycerol Biosynthesis TG(a-25:0/14:0/i-24:0) (SMP38850); De Novo Triacylglycerol Biosynthesis TG(a-25:0/15:0/10:0) (SMP38851); De Novo Triacylglycerol Biosynthesis TG(a-25:0/15:0/12:0) (SMP38852); De Novo Triacylglycerol Biosynthesis TG(a-25:0/15:0/13:0) (SMP38853); De Novo Triacylglycerol Biosynthesis TG(a-25:0/15:0/14:0) (SMP38854); De Novo Triacylglycerol Biosynthesis TG(a-25:0/15:0/15:0) (SMP38855); De Novo Triacylglycerol Biosynthesis TG(a-25:0/15:0/16:0) (SMP38856); De Novo Triacylglycerol Biosynthesis TG(a-25:0/15:0/17:0) (SMP38857); De Novo Triacylglycerol Biosynthesis TG(a-25:0/15:0/18:0) (SMP38858); De Novo Triacylglycerol Biosynthesis TG(a-25:0/15:0/19:0) (SMP38859); De Novo Triacylglycerol Biosynthesis TG(a-25:0/15:0/20:0) (SMP38860); De Novo Triacylglycerol Biosynthesis TG(a-25:0/15:0/21:0) (SMP38861); De Novo Triacylglycerol Biosynthesis TG(a-25:0/15:0/22:0) (SMP38862); De Novo Triacylglycerol Biosynthesis TG(a-25:0/15:0/8:0) (SMP38863); De Novo Triacylglycerol Biosynthesis TG(a-25:0/15:0/a-13:0) (SMP38864); De Novo Triacylglycerol Biosynthesis TG(a-25:0/15:0/a-15:0) (SMP38865); De Novo Triacylglycerol Biosynthesis TG(a-25:0/15:0/a-17:0) (SMP38866); De Novo Triacylglycerol Biosynthesis TG(a-25:0/15:0/a-21:0) (SMP38867); De Novo Triacylglycerol Biosynthesis TG(a-25:0/15:0/i-12:0) (SMP38868); De Novo Triacylglycerol Biosynthesis TG(a-25:0/15:0/i-13:0) (SMP38869); De Novo Triacylglycerol Biosynthesis TG(a-25:0/15:0/i-14:0) (SMP38870); De Novo Triacylglycerol Biosynthesis TG(a-25:0/15:0/i-15:0) (SMP38871); De Novo Triacylglycerol Biosynthesis TG(a-25:0/15:0/i-16:0) (SMP38872); De Novo Triacylglycerol Biosynthesis TG(a-25:0/15:0/i-17:0) (SMP38873); De Novo Triacylglycerol Biosynthesis TG(a-25:0/15:0/i-18:0) (SMP38874); De Novo Triacylglycerol Biosynthesis TG(a-25:0/15:0/i-19:0) (SMP38875); De Novo Triacylglycerol Biosynthesis TG(a-25:0/15:0/i-20:0) (SMP38876); De Novo Triacylglycerol Biosynthesis TG(a-25:0/15:0/i-21:0) (SMP38877); De Novo Triacylglycerol Biosynthesis TG(a-25:0/15:0/i-22:0) (SMP38878); De Novo Triacylglycerol Biosynthesis TG(a-25:0/15:0/i-24:0) (SMP38879); De Novo Triacylglycerol Biosynthesis TG(a-25:0/16:0/10:0) (SMP38880); De Novo Triacylglycerol Biosynthesis TG(a-25:0/16:0/12:0) (SMP38881); De Novo Triacylglycerol Biosynthesis TG(a-25:0/16:0/13:0) (SMP38882); De Novo Triacylglycerol Biosynthesis TG(a-25:0/16:0/14:0) (SMP38883); De Novo Triacylglycerol Biosynthesis TG(a-25:0/16:0/15:0) (SMP38884); De Novo Triacylglycerol Biosynthesis TG(a-25:0/16:0/16:0) (SMP38885); De Novo Triacylglycerol Biosynthesis TG(a-25:0/16:0/17:0) (SMP38886); De Novo Triacylglycerol Biosynthesis TG(a-25:0/16:0/18:0) (SMP38887); De Novo Triacylglycerol Biosynthesis TG(a-25:0/16:0/19:0) (SMP38888); De Novo Triacylglycerol Biosynthesis TG(a-25:0/16:0/20:0) (SMP38889); De Novo Triacylglycerol Biosynthesis TG(a-25:0/16:0/21:0) (SMP38890); De Novo Triacylglycerol Biosynthesis TG(a-25:0/16:0/22:0) (SMP38891); De Novo Triacylglycerol Biosynthesis TG(a-25:0/16:0/8:0) (SMP38892); De Novo Triacylglycerol Biosynthesis TG(a-25:0/16:0/a-13:0) (SMP38893); De Novo Triacylglycerol Biosynthesis TG(a-25:0/16:0/a-15:0) (SMP38894); De Novo Triacylglycerol Biosynthesis TG(a-25:0/16:0/a-17:0) (SMP38895); De Novo Triacylglycerol Biosynthesis TG(a-25:0/16:0/a-21:0) (SMP38896); De Novo Triacylglycerol Biosynthesis TG(a-25:0/16:0/i-12:0) (SMP38897); De Novo Triacylglycerol Biosynthesis TG(a-25:0/16:0/i-13:0) (SMP38898); De Novo Triacylglycerol Biosynthesis TG(a-25:0/16:0/i-14:0) (SMP38899); De Novo Triacylglycerol Biosynthesis TG(a-25:0/16:0/i-15:0) (SMP38900); De Novo Triacylglycerol Biosynthesis TG(a-25:0/16:0/i-16:0) (SMP38901); De Novo Triacylglycerol Biosynthesis TG(a-25:0/16:0/i-17:0) (SMP38902); De Novo Triacylglycerol Biosynthesis TG(a-25:0/16:0/i-18:0) (SMP38903); De Novo Triacylglycerol Biosynthesis TG(a-25:0/16:0/i-19:0) (SMP38904); De Novo Triacylglycerol Biosynthesis TG(a-25:0/16:0/i-20:0) (SMP38905); De Novo Triacylglycerol Biosynthesis TG(a-25:0/16:0/i-21:0) (SMP38906); De Novo Triacylglycerol Biosynthesis TG(a-25:0/16:0/i-22:0) (SMP38907); De Novo Triacylglycerol Biosynthesis TG(a-25:0/16:0/i-24:0) (SMP38908); De Novo Triacylglycerol Biosynthesis TG(a-25:0/17:0/10:0) (SMP38909); De Novo Triacylglycerol Biosynthesis TG(a-25:0/17:0/12:0) (SMP38910); De Novo Triacylglycerol Biosynthesis TG(a-25:0/17:0/13:0) (SMP38911); De Novo Triacylglycerol Biosynthesis TG(a-25:0/17:0/14:0) (SMP38912); De Novo Triacylglycerol Biosynthesis TG(a-25:0/17:0/15:0) (SMP38913); De Novo Triacylglycerol Biosynthesis TG(a-25:0/17:0/16:0) (SMP38914); De Novo Triacylglycerol Biosynthesis TG(a-25:0/17:0/17:0) (SMP38915); De Novo Triacylglycerol Biosynthesis TG(a-25:0/17:0/18:0) (SMP38916); De Novo Triacylglycerol Biosynthesis TG(a-25:0/17:0/19:0) (SMP38917); De Novo Triacylglycerol Biosynthesis TG(a-25:0/17:0/20:0) (SMP38918); De Novo Triacylglycerol Biosynthesis TG(a-25:0/17:0/21:0) (SMP38919); De Novo Triacylglycerol Biosynthesis TG(a-25:0/17:0/22:0) (SMP38920); De Novo Triacylglycerol Biosynthesis TG(a-25:0/17:0/8:0) (SMP38921); De Novo Triacylglycerol Biosynthesis TG(a-25:0/17:0/a-13:0) (SMP38922); De Novo Triacylglycerol Biosynthesis TG(a-25:0/17:0/a-15:0) (SMP38923); De Novo Triacylglycerol Biosynthesis TG(a-25:0/17:0/a-17:0) (SMP38924); De Novo Triacylglycerol Biosynthesis TG(a-25:0/17:0/a-21:0) (SMP38925)